One subsystem of Path2Models BMID000000142556, a genome-scale metabolic model of Sulfolobus islandicus LAL14/1: 2 reactions and 1 gene.
The model assigns no subsystems; reactions are grouped by the KEGG pathway of their KEGG reaction, so a group may be only a fragment of its pathway. Arrows are two-way because the pipeline did not curate directions.

reaction | equation | compartment | EC | gene rule | PMID
2,5-dioxopentanoate:NADP+ 5-oxidoreductase | H2O + NADP(+) + 2,5-dioxopentanoate <=> 2 H(+) + 2-oxoglutarate + NADPH | intracellular | 1.2.1.-, 1.2.1.26, 1.2.1.3 | aldhT | -
D-Glucuronolactone:NAD+ oxidoreductase | 3 H(+) + NADH(2-) + D-glucarate <=> D-glucurono-6,3-lactone + 2 H2O + NAD(+) | intracellular | 1.2.1.3 | aldhT | -

Subsystem: Ascorbate and aldarate metabolism